Reactions with no subsystem in Roseburia intestinalis
Subsystem of Roseburia intestinalis L1-82 (danielriosgarza/hungerGamesModel), a genome-scale metabolic model of Roseburia intestinalis. It holds 4 reactions and 16 genes.

1. ATP synthase (four protons for one ATP)
   ADP [cytoplasm] + 4 H+ [extracellular] + phosphate [cytoplasm] -> ATP [cytoplasm] + H2O [cytoplasm] + 3 H+ [cytoplasm]
   Genes: (536231.5.peg.122 and 536231.5.peg.123 and 536231.5.peg.124 and 536231.5.peg.125 and 536231.5.peg.126 and 536231.5.peg.127 and 536231.5.peg.128 and 536231.5.peg.129) or (536231.5.peg.2383 and 536231.5.peg.2384 and 536231.5.peg.2385 and 536231.5.peg.2386 and 536231.5.peg.2387 and 536231.5.peg.2388 and 536231.5.peg.2389 and 536231.5.peg.2390)

2. hydrogen:ferredoxin oxidoreductase
   Reduced ferredoxin -> Oxidized ferredoxin + Hydrogen  (cytoplasm)

3. PYRt2r
   Hydrogen [extracellular] + pyruvate [extracellular] <-> Hydrogen [cytoplasm] + pyruvate [cytoplasm]

4. biomass525
   0.0078094 acyl carrier protein + 0.092476 Peptidoglycan polymer (n subunits) + 0.50006 L-alanine + 0.0078094 S-Adenosyl-L-methionine + 0.28827 L-argininium(1+) + 0.23468 L-asparagine + 0.23468 L-aspartate(1-) + 40.1701 ATP + 0.0078094 calcium(2+) + 0.0078094 Chloride + 0.0078094 CoA + 0.0078094 Co2+ + 0.12988 CTP + 0.0078094 Cu2+ + 0.08898 L-cysteine + 0.011747 dATP + 0.011747 dCTP + 0.011747 dGTP + DNA replication + 0.011747 dTTP + 0.0078094 FAD + 0.0078094 Fe2+ + 0.0078094 Fe3+ + 0.25601 L-glutamine + 0.25601 L-glutamate(1-) + 0.5958 Glycine + 0.2091 GTP + 34.7965 H2O + 0.092623 L-histidine + 0.28255 L-isoleucine + 0.0078094 potassium + 0.43866 L-leucine + 0.33355 L-lysinium(1+) + 0.14934 L-methionine + 0.0078094 magnesium + 0.0078094 Mn2+ + 0.0078094 NAD+ + 0.0078094 NADP+ + 0.18056 L-phenylalanine + 0.21543 L-proline + Protein biosynthesis + 0.0078094 Pyridoxal 5-phosphate + 0.0078094 Riboflavin + RNA transcription + 0.2097 L-serine + 0.0078094 sulfate + 0.24665 L-threonine + 0.055157 L-tryptophan + 0.13425 L-tyrosine + 0.092476 Undecaprenyl diphosphate + 0.14027 UTP + 0.4116 L-valine + 0.0078094 Zinc -> 0.092476 Peptidoglycan polymer (n-1 subunits) + 40 ADP + 0.0078094 apoprotein + Produced biomass + 40 H+ + 39.9922 phosphate + 0.6024 Diphosphate  (cytoplasm)